# Nitrogen metabolism - Streptococcus pneumoniae A026 (serotype 19F)
KEGG pathway spnn00910
Organism: Streptococcus pneumoniae A026 (serotype 19F) (Prokaryotes > Bacteria > Bacilli > Streptococcus)
Derived from the reference map by orthology, which does not show that the pathway is active here.
Class: Metabolism > Energy metabolism

Reactions:
  Carbamoyl phosphate => Carbamate. ATP + Carbamate <=> ADP + Carbamoyl phosphate (R01395, EC 2.7.2.2). Catalysed by carbamate kinase: T308_10300.
  Ammonia => L-Glutamine. ATP + L-Glutamate + Ammonia <=> ADP + Orthophosphate + L-Glutamine (R00253, EC 6.3.1.2). Catalysed by glutamine synthetase: T308_02415.
  L-Glutamate <=> Ammonia. L-Glutamate + NADP+ + H2O <=> 2-Oxoglutarate + Ammonia + NADPH + H+ (R00248, EC 1.4.1.4). Catalysed by glutamate dehydrogenase (NADP+): T308_04270.
  CO2 => HCO3-. HCO3- + H+ <=> CO2 + H2O (R10092, EC 4.2.1.1). Catalysed by carbonic anhydrase: T308_00060.
